One subsystem of KBase model GCF_000011245.1, a genome-scale metabolic model of Oceanobacillus iheyensis HTE831: 11 reactions and 14 genes.
The model file names no subsystems; reactions are grouped by the subsystem or pathway that their identifiers have in BiGG, VMH, KEGG or MetaCyc, so a group may be only a fragment of its pathway.

reaction | equation | compartment | EC | gene rule | PMID
N-Acetyl-D-glucosamine-6-phosphate amidohydrolase | H2O + N-Acetyl-D-glucosamine 6-phosphate ⇌ Acetate + D-Glucosamine phosphate | cytosol | 3.5.1.25 | OB_RS14840 | -
D-glucosamine-6-phosphate aminohydrolase (ketol isomerizing) | H2O + D-Glucosamine phosphate → NH3 + D-fructose-6-phosphate | cytosol | 3.5.99.6 | OB_RS03280 | -
D-Glucosamine 1-phosphate 1,6-phosphomutase | D-Glucosamine1-phosphate ⇌ D-Glucosamine phosphate | cytosol | 5.4.2.10 | OB_RS01390 | -
ATP:N-acyl-D-mannosamine 6-phosphotransferase | ATP + N-Acetyl-D-mannosamine ⇌ ADP + H+ + N-Acetylmannosamine 6-phosphate | cytosol | 2.7.1.60 | OB_RS04200 and OB_RS01890 | -
UDP-N-acetylmuramate:NADP+ oxidoreductase | NADP + UDP-MurNAc ⇌ NADPH + H+ + UDP-N-acetylglucosamine enolpyruvate | cytosol | 1.1.1.158, 1.3.1.98 | OB_RS03005 | -
Phosphoenolpyruvate:UDP-N-acetyl-D-glucosamine 1-carboxyvinyl-transferase | UDP-N-acetylglucosamine + Phosphoenolpyruvate ⇌ Phosphate + UDP-N-acetylglucosamine enolpyruvate | cytosol | 2.5.1.7 | OB_RS15320 and OB_RS15170 | -
chitobiose N-acetylglucosaminohydrolase | H2O + Chitobiose → 2 N-Acetyl-D-glucosamine | cytosol | 3.2.1.52 | OB_RS16340 and OB_RS06805 and OB_RS01585 | -
Acetyl-CoA:D-glucosamine-1-phosphate N-acetyltransferase | Acetyl-CoA + D-Glucosamine1-phosphate → CoA + H+ + N-Acetyl-D-glucosamine1-phosphate | cytosol | 2.3.1.157 | OB_RS00300 | -
UTP:N-acetyl-alpha-D-glucosamine-1-phosphate uridylyltransferase | UTP + N-Acetyl-D-glucosamine1-phosphate ⇌ PPi + UDP-N-acetylglucosamine | cytosol | 2.7.7.23 | OB_RS00300 | -
UDP-N-acetyl-D-glucosamine 4-epimerase | UDP-N-acetylglucosamine ⇌ UDP-N-acetyl-D-galactosamine | cytosol | 5.1.3.2, 5.1.3.7 | OB_RS10715 and OB_RS10775 | -
UDP-N-acetyl-D-glucosamine 2-epimerase | UDP-N-acetylglucosamine → UDP-N-acetyl-D-mannosamine | cytosol | 5.1.3.14 | - | -

Genes: OB_RS10715, OB_RS10775, OB_RS14840, OB_RS04200, OB_RS01890, OB_RS03280, OB_RS03005, OB_RS15320, OB_RS15170, OB_RS16340, OB_RS06805, OB_RS01585, OB_RS00300, OB_RS01390

Subsystem: Amino sugar and nucleotide sugar metabolism